Nucleotide metabolism - Chitinophaga filiformis
KEGG pathway cfil01232
Organism: Chitinophaga filiformis (Prokaryotes > Bacteria > Bacteroidota > Chitinophaga)
Projected from a reference pathway through KEGG orthologs, so not all of it need apply to this organism.
Class: Pathway map

Deoxyribonucleotide biosynthesis, ADP/GDP/CDP/UDP => dATP/dGTP/dCTP/dUTP (module M00053, complete in this genome)
1. ADP => dADP. dADP + Thioredoxin disulfide + H2O <=> Thioredoxin + ADP (R02017, EC 1.17.4.1). Catalysed by ribonucleoside-diphosphate reductase alpha chain: MYF79_09825; ribonucleoside-diphosphate reductase beta chain: MYF79_09830.
2. dADP <=> dATP. ATP + dADP <=> ADP + dATP (R01137, EC 2.7.4.6). Catalysed by nucleoside-diphosphate kinase: MYF79_22710.
3. New starting compound: GDP => dGDP. dGDP + Thioredoxin disulfide + H2O <=> GDP + Thioredoxin (R02019, EC 1.17.4.1). Catalysed by ribonucleoside-diphosphate reductase alpha chain: MYF79_09825; ribonucleoside-diphosphate reductase beta chain: MYF79_09830.
4. dGDP <=> dGTP. ATP + dGDP <=> ADP + dGTP (R01857, EC 2.7.4.6). Catalysed by nucleoside-diphosphate kinase: MYF79_22710.
5. New starting compound: CDP => dCDP. dCDP + Thioredoxin disulfide + H2O <=> Thioredoxin + CDP (R02024, EC 1.17.4.1). Catalysed by ribonucleoside-diphosphate reductase alpha chain: MYF79_09825; ribonucleoside-diphosphate reductase beta chain: MYF79_09830.
6. dCDP <=> dCTP. ATP + dCDP <=> ADP + dCTP (R02326, EC 2.7.4.6). Catalysed by nucleoside-diphosphate kinase: MYF79_22710.
7. New starting compound: UDP <=> dUDP. dUDP + Thioredoxin disulfide + H2O <=> Thioredoxin + UDP (R02018, EC 1.17.4.1). Catalysed by ribonucleoside-diphosphate reductase alpha chain: MYF79_09825; ribonucleoside-diphosphate reductase beta chain: MYF79_09830.
8. dUDP <=> dUTP. ATP + dUDP <=> ADP + dUTP (R02331, EC 2.7.4.6). Catalysed by nucleoside-diphosphate kinase: MYF79_22710.

Pyrimidine deoxyribonucleotide biosynthesis, UDP => dTTP (module M00938, complete in this genome)
1. UDP <=> dUDP. Reaction R02018 (MYF79_09825, MYF79_09830), as in step 7 of module M00053.
2. dUDP <=> dUTP. Reaction R02331 (MYF79_22710), as in step 8 of module M00053.
3. dUTP => dUMP. dUTP + H2O <=> dUMP + Diphosphate (R02100, EC 3.6.1.23). Catalysed by dUTP diphosphatase: dut (MYF79_05955).
4. dUMP => dTMP. dUMP + 5,10-Methylenetetrahydrofolate <=> Dihydrofolate + dTMP (R02101, EC 2.1.1.45). Catalysed by thymidylate synthase: MYF79_11170.
5. dTMP => dTDP. ATP + dTMP <=> ADP + dTDP (R02094, EC 2.7.4.9). Catalysed by dTMP kinase: tmk (MYF79_03230).
6. dTDP <=> dTTP. ATP + dTDP <=> ADP + dTTP (R02093, EC 2.7.4.6). Catalysed by nucleoside-diphosphate kinase: MYF79_22710.

Guanine ribonucleotide biosynthesis, IMP => GDP,GTP (module M00050, complete in this genome)
1. IMP => Xanthosine 5'-phosphate. IMP + NAD+ + H2O <=> Xanthosine 5'-phosphate + NADH + H+ (R01130, EC 1.1.1.205). Catalysed by IMP dehydrogenase: guaB (MYF79_30385).
2. Xanthosine 5'-phosphate => GMP. ATP + Xanthosine 5'-phosphate + Ammonia <=> AMP + Diphosphate + GMP (R01230, EC 6.3.5.2). Catalysed by GMP synthase (glutamine-hydrolysing): guaA (MYF79_29975). Alternatively: ATP + Xanthosine 5'-phosphate + L-Glutamine + H2O <=> AMP + Diphosphate + GMP + L-Glutamate (R01231, EC 6.3.5.2). Catalysed by GMP synthase (glutamine-hydrolysing): guaA.
3. GMP <=> GDP. ATP + GMP <=> ADP + GDP (R00332, EC 2.7.4.8). Catalysed by guanylate kinase: gmk (MYF79_05050).
4. GDP <=> GTP. ATP + GDP <=> ADP + GTP (R00330, EC 2.7.4.6). Catalysed by nucleoside-diphosphate kinase: MYF79_22710.

Pyrimidine ribonucleotide biosynthesis, UMP => UDP/UTP,CDP/CTP (module M00052, complete in this genome)
1. UMP <=> UDP. ATP + UMP <=> ADP + UDP (R00158, EC 2.7.4.22). Catalysed by uridylate kinase: pyrH (MYF79_04395).
2. UDP <=> UTP. ATP + UDP <=> ADP + UTP (R00156, EC 2.7.4.6). Catalysed by nucleoside-diphosphate kinase: MYF79_22710.
3. UTP => CTP. ATP + UTP + Ammonia <=> ADP + Orthophosphate + CTP (R00571, EC 6.3.4.2). Catalysed by CTP synthase: MYF79_28980. Alternatively: ATP + UTP + L-Glutamine + H2O <=> ADP + Orthophosphate + CTP + L-Glutamate (R00573, EC 6.3.4.2). Catalysed by CTP synthase: MYF79_28980.
4. CTP <=> CDP. ATP + CDP <=> ADP + CTP (R00570, EC 2.7.4.6). Catalysed by nucleoside-diphosphate kinase: MYF79_22710.

Adenine ribonucleotide biosynthesis, IMP => ADP,ATP (module M00049, complete in this genome)
1. IMP => N6-(1,2-Dicarboxyethyl)-AMP. GTP + IMP + L-Aspartate <=> GDP + Orthophosphate + N6-(1,2-Dicarboxyethyl)-AMP (R01135, EC 6.3.4.4). Catalysed by adenylosuccinate synthase: MYF79_30925.
2. N6-(1,2-Dicarboxyethyl)-AMP => AMP. N6-(1,2-Dicarboxyethyl)-AMP <=> Fumarate + AMP (R01083, EC 4.3.2.2). Catalysed by adenylosuccinate lyase: purB (MYF79_18315).
3. AMP <=> ADP. ATP + AMP <=> 2 ADP (R00127, EC 2.7.4.3). Catalysed by adenylate kinase: MYF79_04175.
4. ADP <=> ATP. ATP + NDP <=> ADP + Nucleoside triphosphate (R00331, EC 2.7.4.6). Catalysed by nucleoside-diphosphate kinase: MYF79_22710.

Guanine ribonucleotide degradation, GMP => Urate (module M00959, complete in this genome)
1. GMP => Guanosine. GMP + H2O <=> Guanosine + Orthophosphate (R01227, EC 3.1.3.5). Catalysed by 5'/3'-nucleotidase: surE (MYF79_10680), surE (MYF79_30965).
2. Guanosine <=> Guanine. Guanosine + Orthophosphate <=> Guanine + alpha-D-Ribose 1-phosphate (R02147, EC 2.4.2.1). Catalysed by purine-nucleoside phosphorylase: MYF79_28925, MYF79_32095.
3. Guanine => Xanthine. Guanine + H2O <=> Xanthine + Ammonia (R01676, EC 3.5.4.3). Catalysed by guanine deaminase: MYF79_18145.
4. Xanthine => Urate. Xanthine + NAD+ + H2O <=> Urate + NADH + H+ (R02103, EC 1.17.1.4). Catalysed by xanthine dehydrogenase YagR molybdenum-binding subunit: MYF79_10720; xanthine dehydrogenase YagS FAD-binding subunit: MYF79_10715; xanthine dehydrogenase small subunit: MYF79_29530; xanthine dehydrogenase large subunit: MYF79_29535; xanthine dehydrogenase YagT iron-sulfur-binding subunit: MYF79_10710.

Adenine ribonucleotide degradation, AMP => Urate (module M00958, partly present)
1. AMP => IMP. Reaction R00181. No gene is listed for this step.
2. IMP => Inosine. IMP + H2O <=> Inosine + Orthophosphate (R01126, EC 3.1.3.5). Catalysed by 5'/3'-nucleotidase: surE.
3. From the substrate of step 1: AMP => Adenosine. AMP + H2O <=> Adenosine + Orthophosphate (R00183, EC 3.1.3.5). Catalysed by 5'/3'-nucleotidase: surE.
4. Adenosine => Inosine. Reaction R01560. No gene is listed for this step.
5. Inosine <=> Hypoxanthine. Inosine + Orthophosphate <=> Hypoxanthine + alpha-D-Ribose 1-phosphate (R01863, EC 2.4.2.1). Catalysed by purine-nucleoside phosphorylase: MYF79_28925, MYF79_32095.
6. Hypoxanthine => Xanthine. Hypoxanthine + NAD+ + H2O <=> Xanthine + NADH + H+ (R01768, EC 1.17.1.4). Catalysed by xanthine dehydrogenase YagR molybdenum-binding subunit: MYF79_10720; xanthine dehydrogenase YagS FAD-binding subunit: MYF79_10715; xanthine dehydrogenase small subunit: MYF79_29530; xanthine dehydrogenase large subunit: MYF79_29535; xanthine dehydrogenase YagT iron-sulfur-binding subunit: MYF79_10710.
7. Xanthine => Urate. Reaction R02103 (MYF79_10720, MYF79_10715, MYF79_29530, MYF79_29535, MYF79_10710), as in step 4 of module M00959.

Further reactions
- AMP => Adenine. AMP + H2O <=> Adenine + D-Ribose 5-phosphate (R00182, EC 3.2.2.4). Catalysed by AMP nucleosidase: MYF79_07665.
- Adenine => Hypoxanthine. Adenine + H2O <=> Hypoxanthine + Ammonia (R01244, EC 3.5.4.2). Catalysed by adenine deaminase: ade (MYF79_06020).
- Hypoxanthine => IMP. IMP + Diphosphate <=> Hypoxanthine + 5-Phospho-alpha-D-ribose 1-diphosphate (R01132, EC 2.4.2.8). Catalysed by hypoxanthine phosphoribosyltransferase: hpt (MYF79_30235).
- dGTP => Deoxyguanosine. dGTP + H2O <=> Deoxyguanosine + Triphosphate (R01856, EC 3.1.5.1). Catalysed by dGTPase: dgt (MYF79_13710).
- dGMP => Deoxyguanosine. dGMP + H2O <=> Deoxyguanosine + Orthophosphate (R01968, EC 3.1.3.5). Catalysed by 5'/3'-nucleotidase: surE.
- Deoxyguanosine <=> Guanine. Deoxyguanosine + Orthophosphate <=> Guanine + 2-Deoxy-D-ribose 1-phosphate (R01969, EC 2.4.2.1). Catalysed by purine-nucleoside phosphorylase: MYF79_28925, MYF79_32095.
- Guanine => GMP. GMP + Diphosphate <=> Guanine + 5-Phospho-alpha-D-ribose 1-diphosphate (R01229, EC 2.4.2.8). Catalysed by hypoxanthine phosphoribosyltransferase: hpt.
- dGMP <=> dGDP. ATP + dGMP <=> ADP + dGDP (R02090, EC 2.7.4.8). Catalysed by guanylate kinase: gmk.
- Cytosine => Uracil. Cytosine + H2O <=> Uracil + Ammonia (R00974, EC 3.5.4.1). Catalysed by cytosine/creatinine deaminase: MYF79_19430.
- Uracil => UMP. UMP + Diphosphate <=> Uracil + 5-Phospho-alpha-D-ribose 1-diphosphate (R00966, EC 2.4.2.9). Catalysed by uracil phosphoribosyltransferase: upp (MYF79_06005); pyrimidine operon attenuation protein / uracil phosphoribosyltransferase: pyrR (MYF79_22800), MYF79_25505.
- UMP => Uridine. UMP + H2O <=> Uridine + Orthophosphate (R00963, EC 3.1.3.5). Catalysed by 5'/3'-nucleotidase: surE.
- Uridine <=> Uracil. Uridine + Orthophosphate <=> Uracil + alpha-D-Ribose 1-phosphate (R01876, EC 2.4.2.3). Catalysed by uridine phosphorylase: MYF79_16075.
- CMP => Cytidine. CMP + H2O <=> Cytidine + Orthophosphate (R00511, EC 3.1.3.5). Catalysed by 5'/3'-nucleotidase: surE.
- CMP <=> CDP. ATP + CMP <=> ADP + CDP (R00512, EC 2.7.4.25). Catalysed by CMP/dCMP kinase: cmk (MYF79_29040).
- Cytidine => Uridine. Cytidine + H2O <=> Uridine + Ammonia (R01878, EC 3.5.4.5). Catalysed by cytidine deaminase: cdd (MYF79_11260).
- dUMP => dUDP. ATP + dUMP <=> ADP + dUDP (R02098, EC 2.7.4.9). Catalysed by dTMP kinase: tmk.
- dUMP => Deoxyuridine. dUMP + H2O <=> Deoxyuridine + Orthophosphate (R02102, EC 3.1.3.5). Catalysed by 5'/3'-nucleotidase: surE.
- Deoxyuridine => dUMP. ATP + Deoxyuridine <=> ADP + dUMP (R02099, EC 2.7.1.21). Catalysed by thymidine kinase: MYF79_07625.
- dCMP => Deoxycytidine. dCMP + H2O <=> Deoxycytidine + Orthophosphate (R01664, EC 3.1.3.5). Catalysed by 5'/3'-nucleotidase: surE.
- Deoxycytidine => dCMP. ATP + Deoxycytidine <=> ADP + dCMP (R01666, EC 2.7.1.74). Catalysed by deoxyadenosine/deoxycytidine kinase: MYF79_30110.
- dCMP <=> dCDP. ATP + dCMP <=> ADP + dCDP (R01665, EC 2.7.4.25). Catalysed by CMP/dCMP kinase: cmk.
- Deoxycytidine => Deoxyuridine. Deoxycytidine + H2O <=> Deoxyuridine + Ammonia (R02485, EC 3.5.4.5). Catalysed by cytidine deaminase: cdd.
- dCTP => dUTP. dCTP + H2O <=> dUTP + Ammonia (R02325, EC 3.5.4.13). Catalysed by dCTP deaminase: dcd (MYF79_27185).
- dTMP => Thymidine. dTMP + H2O <=> Thymidine + Orthophosphate (R01569, EC 3.1.3.5). Catalysed by 5'/3'-nucleotidase: surE.
- Thymidine => dTMP. ATP + Thymidine <=> ADP + dTMP (R01567, EC 2.7.1.21). Catalysed by thymidine kinase: MYF79_07625.
- dTTP => dTMP. dTTP + H2O <=> dTMP + Diphosphate (R11323, EC 3.6.1.-). Catalysed by nucleoside triphosphate pyrophosphatase: MYF79_09745.
- Adenosine <=> Adenine. Adenosine + Orthophosphate <=> Adenine + alpha-D-Ribose 1-phosphate (R01561, EC 2.4.2.1). Catalysed by purine-nucleoside phosphorylase: MYF79_28925, MYF79_32095.
- Xanthine => Xanthosine 5'-phosphate. Xanthosine 5'-phosphate + Diphosphate <=> Xanthine + 5-Phospho-alpha-D-ribose 1-diphosphate (R02142, EC 2.4.2.8). Catalysed by hypoxanthine phosphoribosyltransferase: hpt.
- Xanthosine 5'-phosphate => Xanthosine. Xanthosine 5'-phosphate + H2O <=> Xanthosine + Orthophosphate (R02719, EC 3.1.3.5). Catalysed by 5'/3'-nucleotidase: surE.
- Xanthosine <=> Xanthine. Xanthosine + Orthophosphate <=> Xanthine + alpha-D-Ribose 1-phosphate (R02297, EC 2.4.2.1). Catalysed by purine-nucleoside phosphorylase: MYF79_28925, MYF79_32095.
- ATP => dATP. ATP + Formate <=> dATP + CO2 + H2O (R11634, EC 1.1.98.6). Catalysed by ribonucleoside-triphosphate reductase (formate): MYF79_13465.
- GTP => dGTP. GTP + Formate <=> dGTP + CO2 + H2O (R11633, EC 1.1.98.6). Catalysed by ribonucleoside-triphosphate reductase (formate): MYF79_13465.
- UTP => UMP. UTP + H2O <=> UMP + Diphosphate (R00662, EC 3.6.1.-). Catalysed by nucleoside triphosphate pyrophosphatase: MYF79_09745.
- UTP => dUTP. UTP + Formate <=> dUTP + CO2 + H2O (R11635, EC 1.1.98.6). Catalysed by ribonucleoside-triphosphate reductase (formate): MYF79_13465.
- CTP => CMP. CTP + H2O <=> CMP + Diphosphate (R00515, EC 3.6.1.-). Catalysed by nucleoside triphosphate pyrophosphatase: MYF79_09745.
- CTP => dCTP. CTP + Formate <=> dCTP + CO2 + H2O (R11636, EC 1.1.98.6). Catalysed by ribonucleoside-triphosphate reductase (formate): MYF79_13465.
- XTP => Xanthosine 5'-phosphate. XTP + H2O <=> Xanthosine 5'-phosphate + Diphosphate (R02720, EC 3.6.1.66). Catalysed by XTP/dITP diphosphohydrolase: rdgB (MYF79_08075).
- dIDP <=> dITP. ATP + dIDP <=> ADP + dITP (R03530, EC 2.7.4.6). Catalysed by nucleoside-diphosphate kinase: MYF79_22710.
- dITP => 2'-Deoxyinosine 5'-phosphate. dITP + H2O <=> 2'-Deoxyinosine 5'-phosphate + Diphosphate (R03531, EC 3.6.1.66). Catalysed by XTP/dITP diphosphohydrolase: rdgB.
- 2'-Deoxyinosine 5'-phosphate => Deoxyinosine. 2'-Deoxyinosine 5'-phosphate + H2O <=> Deoxyinosine + Orthophosphate (R12958, EC 3.1.3.5). Catalysed by 5'/3'-nucleotidase: surE.
- Deoxyinosine <=> Hypoxanthine. Deoxyinosine + Orthophosphate <=> Hypoxanthine + 2-Deoxy-D-ribose 1-phosphate (R02748, EC 2.4.2.1). Catalysed by purine-nucleoside phosphorylase: MYF79_28925, MYF79_32095.
- IDP <=> ITP. ATP + IDP <=> ADP + ITP (R00722, EC 2.7.4.6). Catalysed by nucleoside-diphosphate kinase: MYF79_22710.
- dAMP <=> dADP. ATP + dAMP <=> ADP + dADP (R01547, EC 2.7.4.3). Catalysed by adenylate kinase: MYF79_04175.
- dAMP => Deoxyadenosine. dAMP + H2O <=> Deoxyadenosine + Orthophosphate (R02088, EC 3.1.3.5). Catalysed by 5'/3'-nucleotidase: surE.
- Deoxyadenosine => dAMP. ATP + Deoxyadenosine <=> ADP + dAMP (R02089, EC 2.7.1.76). Catalysed by deoxyadenosine/deoxycytidine kinase: MYF79_30110.
- Deoxyadenosine <=> Adenine. Deoxyadenosine + Orthophosphate <=> Adenine + 2-Deoxy-D-ribose 1-phosphate (R02557, EC 2.4.2.1). Catalysed by purine-nucleoside phosphorylase: MYF79_28925, MYF79_32095.

Modules complete in this genome
- Adenine ribonucleotide biosynthesis, IMP => ADP,ATP (M00049)
- Guanine ribonucleotide biosynthesis, IMP => GDP,GTP (M00050)
- Pyrimidine ribonucleotide biosynthesis, UMP => UDP/UTP,CDP/CTP (M00052)
- Deoxyribonucleotide biosynthesis, ADP/GDP/CDP/UDP => dATP/dGTP/dCTP/dUTP (M00053)
- Pyrimidine deoxyribonucleotide biosynthesis, UDP => dTTP (M00938)
- Guanine ribonucleotide degradation, GMP => Urate (M00959)
